Cardiolipin Biosynthesis CL(i-13:0/14:0/18:2(9Z,11Z)/i-19:0) (SMP0677136)

Organism: Rattus norvegicus
Category: Metabolite Pathway / Metabolic
Propagated by homology from SMP0231385

Summary:
Cardiolipin (CL) is an important component of the inner mitochondrial membrane where it constitutes about 20% of the total lipid composition. It is essential for the optimal function of numerous enzymes that are involved in mitochondrial energy metabolism (Wikipedia). Cardiolipin biosynthesis occurs mainly in the mitochondria, but there also exists an alternative synthesis route for CDP-diacylglycerol that takes place in the endoplasmic reticulum. This second route may supplement this pathway. All membrane-localized enzymes are coloured dark green in the image. First, dihydroxyacetone phosphate (or glycerone phosphate) from glycolysis is used by the cytosolic enzyme glycerol-3-phosphate dehydrogenase [NAD(+)] to synthesize sn-glycerol 3-phosphate. Second, the mitochondrial outer membrane enzyme glycerol-3-phosphate acyltransferase esterifies an acyl-group to the sn-1 position of sn-glycerol 3-phosphate to form 1-acyl-sn-glycerol 3-phosphate (lysophosphatidic acid or LPA). Third, the enzyme 1-acyl-sn-glycerol-3-phosphate acyltransferase converts LPA into phosphatidic acid (PA or 1,2-diacyl-sn-glycerol 3-phosphate) by esterifying an acyl-group to the sn-2 position of the glycerol backbone. PA is then transferred to the inner mitochondrial membrane to continue cardiolipin synthesis. Fourth, magnesium-dependent phosphatidate cytidylyltransferase catalyzes the conversion of PA into CDP-diacylglycerol. Fifth, CDP-diacylglycerol--glycerol-3-phosphate 3-phosphatidyltransferase synthesizes phosphatidylglycerophosphate (PGP). Sixth, phosphatidylglycerophosphatase and protein-tyrosine phosphatase dephosphorylates PGP to form phosphatidylglycerol (PG). Last, cardiolipin synthase catalyzes the synthesis of cardiolipin by transferring a phosphatidyl group from a second CDP-diacylglycerol to PG. It requires a divalent metal cation cofactor.

References:
PMID 15057822, PMID 22673903, PMID 15489334, PMID 15632090